A KEGG organism pathway
Organism: Bacillus anthracis CDC 684 (Prokaryotes > Bacteria > Bacilli > Bacillus)
Genes are placed on KEGG's reference pathway by orthology. The organism may not use every step.

## Reaction sequence 1 (genes listed for only part of it)
Step 1: D-Mannose => D-Mannose 6-phosphate. Reaction R01326. No gene is listed for this step.
Step 2: D-Mannose 6-phosphate <=> D-Mannose 1-phosphate (R01818, EC 5.4.2.8). Catalysed by mannose-1-phosphate guanylyltransferase / phosphomannomutase: BAMEG_4528.
Step 3: D-Mannose 1-phosphate => GDP-mannose. GTP + D-Mannose 1-phosphate <=> Diphosphate + GDP-mannose (R00885, EC 2.7.7.13). Catalysed by mannose-1-phosphate guanylyltransferase / phosphomannomutase: BAMEG_4528.

## Further reactions
- D-Fructose => D-Fructose 6-phosphate. ATP + D-Fructose <=> ADP + D-Fructose 6-phosphate (R00760, EC 2.7.1.4). Catalysed by fructokinase: scrK (BAMEG_3806).
- D-Fructose 6-phosphate => D-Fructose 1,6-bisphosphate. ATP + D-Fructose 6-phosphate <=> ADP + D-Fructose 1,6-bisphosphate (R00756, EC 2.7.1.11). Catalysed by 6-phosphofructokinase 1: pfkA (BAMEG_4875).
- D-Fructose 1,6-bisphosphate => D-Fructose 6-phosphate. D-Fructose 1,6-bisphosphate + H2O <=> D-Fructose 6-phosphate + Orthophosphate (R00762, EC 3.1.3.11). Catalysed by fructose-1,6-bisphosphatase II: fbp1 (BAMEG_5252), fbp2 (BAMEG_5622).
- D-Fructose 1,6-bisphosphate <=> D-Glyceraldehyde 3-phosphate. D-Fructose 1,6-bisphosphate <=> Glycerone phosphate + D-Glyceraldehyde 3-phosphate (R01068, EC 4.1.2.13). Catalysed by fructose-bisphosphate aldolase, class II: fba1 (BAMEG_2085), fba2 (BAMEG_5624).
- D-Glyceraldehyde 3-phosphate <=> Glycerone phosphate (R01015, EC 5.3.1.1). Catalysed by triosephosphate isomerase (TIM): tpi (BAMEG_5419).
- D-Fructose 1-phosphate <=> Glycerone phosphate + D-Glyceraldehyde (R02568, EC 4.1.2.13). Catalysed by fructose-bisphosphate aldolase, class II: fba1, fba2.
- D-Glyceraldehyde => D-Glyceraldehyde 3-phosphate. ATP + D-Glyceraldehyde <=> ADP + D-Glyceraldehyde 3-phosphate (R01059, EC 2.7.1.28). Catalysed by triose/dihydroxyacetone kinase / FAD-AMP lyase (cyclizing): BAMEG_3604, BAMEG_3606.
- D-Fructose 1-phosphate => D-Fructose 1,6-bisphosphate. ATP + D-Fructose 1-phosphate <=> ADP + D-Fructose 1,6-bisphosphate (R13203, EC 2.7.1.56). Catalysed by 1-phosphofructokinase: fruB (BAMEG_0786).
- D-Fructose => D-Fructose 1-phosphate. Protein N(pi)-phospho-L-histidine + D-Fructose <=> Protein histidine + D-Fructose 1-phosphate (R03232, EC 2.7.1.202). Catalysed by fructose PTS system EIIBC or EIIC component: BAMEG_0787.
- L-Fuculose 1-phosphate => (S)-Lactaldehyde + Glycerone phosphate. L-Fuculose 1-phosphate <=> Glycerone phosphate + (S)-Lactaldehyde (R02262, EC 4.1.2.17). Catalysed by L-fuculose-phosphate aldolase: BAMEG_0408.
- D-Allose 6-phosphate <=> D-Allulose 6-phosphate (R09030, EC 5.3.1.6). Catalysed by ribose 5-phosphate isomerase B: BAMEG_5607.
- L-Fucose => L-Fucono-1,5-lactone. L-Fucose + NAD+ <=> L-Fucono-1,5-lactone + NADH + H+ (R08926, EC 1.1.1.122). Catalysed by D-threo-aldose 1-dehydrogenase: BAMEG_5113, BAMEG_1164.

This pathway is Fructose and mannose metabolism - Bacillus anthracis CDC 684.
KEGG pathway bah00051
Class: Metabolism > Carbohydrate metabolism
